Cardiolipin Biosynthesis CL(i-14:0/19:0/a-21:0/i-22:0) (SMP0710766)

Organism: Rattus norvegicus
Category: Metabolite Pathway / Metabolic
Propagated by homology from SMP0245708

Description:
Cardiolipin (CL) is an important component of the inner mitochondrial membrane where it constitutes about 20% of the total lipid composition. It is essential for the optimal function of numerous enzymes that are involved in mitochondrial energy metabolism (Wikipedia). Cardiolipin biosynthesis occurs mainly in the mitochondria, but there also exists an alternative synthesis route for CDP-diacylglycerol that takes place in the endoplasmic reticulum. This second route may supplement this pathway. All membrane-localized enzymes are coloured dark green in the image. First, dihydroxyacetone phosphate (or glycerone phosphate) from glycolysis is used by the cytosolic enzyme glycerol-3-phosphate dehydrogenase [NAD(+)] to synthesize sn-glycerol 3-phosphate. Second, the mitochondrial outer membrane enzyme glycerol-3-phosphate acyltransferase esterifies an acyl-group to the sn-1 position of sn-glycerol 3-phosphate to form 1-acyl-sn-glycerol 3-phosphate (lysophosphatidic acid or LPA). Third, the enzyme 1-acyl-sn-glycerol-3-phosphate acyltransferase converts LPA into phosphatidic acid (PA or 1,2-diacyl-sn-glycerol 3-phosphate) by esterifying an acyl-group to the sn-2 position of the glycerol backbone. PA is then transferred to the inner mitochondrial membrane to continue cardiolipin synthesis. Fourth, magnesium-dependent phosphatidate cytidylyltransferase catalyzes the conversion of PA into CDP-diacylglycerol. Fifth, CDP-diacylglycerol--glycerol-3-phosphate 3-phosphatidyltransferase synthesizes phosphatidylglycerophosphate (PGP). Sixth, phosphatidylglycerophosphatase and protein-tyrosine phosphatase dephosphorylates PGP to form phosphatidylglycerol (PG). Last, cardiolipin synthase catalyzes the synthesis of cardiolipin by transferring a phosphatidyl group from a second CDP-diacylglycerol to PG. It requires a divalent metal cation cofactor.

References:
PMID 15057822, PMID 22673903, PMID 15489334, PMID 15632090